# Biosynthesis of amino acids - Staphylococcus aureus subsp. aureus MSSA476 (MSSA)
KEGG pathway sas01230
Organism: Staphylococcus aureus subsp. aureus MSSA476 (MSSA) (Prokaryotes > Bacteria > Bacilli > Staphylococcus)
The steps and any description are KEGG's general ones. This genome's genes are matched to them by orthology.
Class: Pathway map

This map presents a modular architecture of the biosynthesis pathways of twenty amino acids, which may be viewed as consisting of the core part and its extensions. The core part is the KEGG module for conversion of three-carbon compounds from glyceraldehyde-3P to pyruvate, together with the pathways around serine and glycine. This KEGG module is the most conserved one in the KEGG MODULE database and is found in almost all the completely sequenced genomes. The extensions are the pathways containing the reaction modules RM001, RM033, RM032, and RM002 for biosynthesis of branched-chain amino acids (left) and basic amino acids (bottom), and the pathways for biosynthesis of histidine and aromatic amino acids (top right). It is interesting to note that the so-called essential amino acids that cannot be synthesized in human and other organisms generally appear in these extensions. Furthermore, the bottom extension of basic amino acids appears to be most divergent containing multiple pathways for lysine biosynthesis and multiple gene sets for arginine biosynthesis.

Methionine biosynthesis, aspartate => homoserine => methionine (module M00017, complete in this genome)
Step 1: L-Aspartate => 4-Phospho-L-aspartate. ATP + L-Aspartate <=> ADP + 4-Phospho-L-aspartate (R00480, EC 2.7.2.4). Catalysed by aspartate kinase: SAS1267, SAS1334.
Step 2: 4-Phospho-L-aspartate => L-Aspartate 4-semialdehyde. L-Aspartate 4-semialdehyde + Orthophosphate + NADP+ <=> 4-Phospho-L-aspartate + NADPH + H+ (R02291, EC 1.2.1.11). Catalysed by aspartate-semialdehyde dehydrogenase: SAS1335.
Step 3: L-Aspartate 4-semialdehyde => L-Homoserine. L-Homoserine + NAD+ <=> L-Aspartate 4-semialdehyde + NADH + H+ (R01773, EC 1.1.1.3). Catalysed by homoserine dehydrogenase: SAS1268. Alternatively: L-Homoserine + NADP+ <=> L-Aspartate 4-semialdehyde + NADPH + H+ (R01775, EC 1.1.1.3). Catalysed by homoserine dehydrogenase: SAS1268.
Step 4: L-Homoserine => O-Succinyl-L-homoserine. Succinyl-CoA + L-Homoserine <=> CoA + O-Succinyl-L-homoserine (R01777, EC 2.3.1.46). Catalysed by homoserine O-acetyltransferase/O-succinyltransferase: SAS0012.
Step 5: O-Succinyl-L-homoserine => L-Cystathionine. O-Succinyl-L-homoserine + L-Cysteine <=> L-Cystathionine + Succinate (R03260, EC 2.5.1.48). Catalysed by cystathionine gamma-synthase: SAS0335.
Step 6: From the product of step 3: L-Homoserine => O-Phospho-L-homoserine. ATP + L-Homoserine <=> ADP + O-Phospho-L-homoserine (R01771, EC 2.7.1.39). Catalysed by homoserine kinase: SAS1270.
Step 7: O-Phospho-L-homoserine => L-Cystathionine. Reaction R13363. No gene is listed for this step.
Step 8: L-Cystathionine => L-Homocysteine. L-Cystathionine + H2O <=> L-Homocysteine + Ammonia + Pyruvate (R01286, EC 4.4.1.13). Catalysed by cysteine-S-conjugate beta-lyase: SAS0334.
Step 9: L-Homocysteine => L-Methionine. 5-Methyltetrahydrofolate + L-Homocysteine <=> Tetrahydrofolate + L-Methionine (R00946, EC 2.1.1.13). Catalysed by methionine synthase / methylenetetrahydrofolate reductase (NADH): SAS0333. Alternatively: 5-Methyltetrahydropteroyltri-L-glutamate + L-Homocysteine <=> Tetrahydropteroyltri-L-glutamate + L-Methionine (R04405, EC 2.1.1.14). Catalysed by 5-methyltetrahydropteroyltriglutamate--homocysteine methyltransferase: SAS0332.

Shikimate pathway, phosphoenolpyruvate + erythrose-4P => chorismate (module M00022, complete in this genome)
Step 1: Phosphoenolpyruvate + D-Erythrose 4-phosphate => 2-Dehydro-3-deoxy-D-arabino-heptonate 7-phosphate. Phosphoenolpyruvate + D-Erythrose 4-phosphate + H2O <=> 2-Dehydro-3-deoxy-D-arabino-heptonate 7-phosphate + Orthophosphate (R01826, EC 2.5.1.54). Catalysed by 3-deoxy-7-phosphoheptulonate synthase / chorismate mutase: SAS1663.
Step 2: 2-Dehydro-3-deoxy-D-arabino-heptonate 7-phosphate => 3-Dehydroquinate. 2-Dehydro-3-deoxy-D-arabino-heptonate 7-phosphate <=> 3-Dehydroquinate + Orthophosphate (R03083, EC 4.2.3.4). Catalysed by 3-dehydroquinate synthase: SAS1408.
Step 3: 3-Dehydroquinate => 3-Dehydroshikimate. 3-Dehydroquinate <=> 3-Dehydroshikimate + H2O (R03084, EC 4.2.1.10). Catalysed by 3-dehydroquinate dehydratase I: SAS0769.
Step 4: 3-Dehydroshikimate => Shikimate. Shikimate + NADP+ <=> 3-Dehydroshikimate + NADPH + H+ (R02413, EC 1.1.1.25). Catalysed by shikimate dehydrogenase: SAS1533.
Step 5: Shikimate => Shikimate 3-phosphate. ATP + Shikimate <=> ADP + Shikimate 3-phosphate (R02412, EC 2.7.1.71). Catalysed by shikimate kinase: SAS1476.
Step 6: Shikimate 3-phosphate => 5-O-(1-Carboxyvinyl)-3-phosphoshikimate. Phosphoenolpyruvate + Shikimate 3-phosphate <=> Orthophosphate + 5-O-(1-Carboxyvinyl)-3-phosphoshikimate (R03460, EC 2.5.1.19). Catalysed by 3-phosphoshikimate 1-carboxyvinyltransferase: SAS1407.
Step 7: 5-O-(1-Carboxyvinyl)-3-phosphoshikimate => Chorismate. 5-O-(1-Carboxyvinyl)-3-phosphoshikimate <=> Chorismate + Orthophosphate (R01714, EC 4.2.3.5). Catalysed by chorismate synthase: SAS1409.

Glycolysis, core module involving three-carbon compounds (module M00002, complete in this genome)
Step 1: Glycerone phosphate <=> D-Glyceraldehyde 3-phosphate. D-Glyceraldehyde 3-phosphate <=> Glycerone phosphate (R01015, EC 5.3.1.1). Catalysed by triosephosphate isomerase (TIM): SAS0740.
Step 2: D-Glyceraldehyde 3-phosphate <=> 3-Phospho-D-glyceroyl phosphate. D-Glyceraldehyde 3-phosphate + Orthophosphate + NAD+ <=> 3-Phospho-D-glyceroyl phosphate + NADH + H+ (R01061, EC 1.2.1.12, 1.2.1.59). Catalysed by glyceraldehyde 3-phosphate dehydrogenase (phosphorylating): SAS0738; glyceraldehyde-3-phosphate dehydrogenase (NAD(P)+) (phosphorylating): SAS1615. Alternatively: D-Glyceraldehyde 3-phosphate + Orthophosphate + NADP+ <=> 3-Phospho-D-glyceroyl phosphate + NADPH + H+ (R01063, EC 1.2.1.59). Catalysed by glyceraldehyde-3-phosphate dehydrogenase (NAD(P)+) (phosphorylating): SAS1615.
Step 3: 3-Phospho-D-glyceroyl phosphate <=> 3-Phospho-D-glycerate. ATP + 3-Phospho-D-glycerate <=> ADP + 3-Phospho-D-glyceroyl phosphate (R01512, EC 2.7.2.3). Catalysed by phosphoglycerate kinase: SAS0739.
Step 4: 3-Phospho-D-glycerate <=> 2-Phospho-D-glycerate. 2-Phospho-D-glycerate <=> 3-Phospho-D-glycerate (R01518, EC 5.4.2.11, 5.4.2.12). Catalysed by 2,3-bisphosphoglycerate-dependent phosphoglycerate mutase: SAS0353, SAS2307; 2,3-bisphosphoglycerate-independent phosphoglycerate mutase: SAS0741.
Step 5: 2-Phospho-D-glycerate <=> Phosphoenolpyruvate. 2-Phospho-D-glycerate <=> Phosphoenolpyruvate + H2O (R00658, EC 4.2.1.11). Catalysed by enolase 1/2/3: SAS0742.
Step 6: Phosphoenolpyruvate => Pyruvate. ATP + Pyruvate <=> ADP + Phosphoenolpyruvate (R00200, EC 2.7.1.40). Catalysed by pyruvate kinase: SAS1625.

Tryptophan biosynthesis, chorismate => tryptophan (module M00023, complete in this genome)
Step 1: Chorismate => Anthranilate. Chorismate + Ammonia <=> Anthranilate + Pyruvate + H2O (R00985, EC 4.1.3.27). Catalysed by anthranilate synthase component I: SAS1307; anthranilate synthase component II: SAS1308. Alternatively: Chorismate + L-Glutamine <=> Anthranilate + Pyruvate + L-Glutamate (R00986, EC 4.1.3.27). Catalysed by anthranilate synthase component I: SAS1307; anthranilate synthase component II: SAS1308.
Step 2: Anthranilate => N-(5-Phospho-D-ribosyl)anthranilate. N-(5-Phospho-D-ribosyl)anthranilate + Diphosphate <=> Anthranilate + 5-Phospho-alpha-D-ribose 1-diphosphate (R01073, EC 2.4.2.18). Catalysed by anthranilate phosphoribosyltransferase: SAS1309.
Step 3: N-(5-Phospho-D-ribosyl)anthranilate <=> 1-(2-Carboxyphenylamino)-1-deoxy-D-ribulose 5-phosphate (R03509, EC 5.3.1.24). Catalysed by phosphoribosylanthranilate isomerase: SAS1311.
Step 4: 1-(2-Carboxyphenylamino)-1-deoxy-D-ribulose 5-phosphate => Indoleglycerol phosphate. 1-(2-Carboxyphenylamino)-1-deoxy-D-ribulose 5-phosphate <=> Indoleglycerol phosphate + CO2 + H2O (R03508, EC 4.1.1.48). Catalysed by indole-3-glycerol phosphate synthase: SAS1310.
Step 5: Indoleglycerol phosphate => L-Tryptophan. L-Serine + Indoleglycerol phosphate <=> L-Tryptophan + D-Glyceraldehyde 3-phosphate + H2O (R02722, EC 4.2.1.20). Catalysed by tryptophan synthase alpha chain: SAS1313; tryptophan synthase beta chain: SAS1312.

Pentose phosphate pathway, non-oxidative phase, fructose-6P => ribose-5P (module M00007, complete in this genome)
Step 1: D-Fructose 6-phosphate + D-Glyceraldehyde 3-phosphate <=> D-Erythrose 4-phosphate + D-Xylulose 5-phosphate (R01067, EC 2.2.1.1). Catalysed by transketolase: SAS1282.
Step 2: D-Erythrose 4-phosphate + D-Fructose 6-phosphate <=> Sedoheptulose 7-phosphate + D-Glyceraldehyde 3-phosphate. Sedoheptulose 7-phosphate + D-Glyceraldehyde 3-phosphate <=> D-Erythrose 4-phosphate + D-Fructose 6-phosphate (R08575, EC 2.2.1.2). Catalysed by transaldolase: SAS1704.
Step 3: Sedoheptulose 7-phosphate + D-Glyceraldehyde 3-phosphate <=> D-Ribose 5-phosphate + D-Xylulose 5-phosphate (R01641, EC 2.2.1.1). Catalysed by transketolase: SAS1282.
Step 4: D-Xylulose 5-phosphate <=> D-Ribulose 5-phosphate. D-Ribulose 5-phosphate <=> D-Xylulose 5-phosphate (R01529, EC 5.1.3.1). Catalysed by ribulose-phosphate 3-epimerase: SAS1156.
Step 5: D-Ribulose 5-phosphate <=> D-Ribose 5-phosphate. D-Ribose 5-phosphate <=> D-Ribulose 5-phosphate (R01056, EC 5.3.1.6). Catalysed by ribose 5-phosphate isomerase A: SAS2228.

Formaldehyde assimilation, ribulose monophosphate pathway (module M00345, complete in this genome)
Step 1: D-Ribulose 5-phosphate + Formaldehyde <=> D-arabino-Hex-3-ulose 6-phosphate (R05338, EC 4.1.2.43). Catalysed by 3-hexulose-6-phosphate synthase: SAS0528.
Step 2: D-arabino-Hex-3-ulose 6-phosphate <=> D-Fructose 6-phosphate (R05339, EC 5.3.1.27). Catalysed by 6-phospho-3-hexuloisomerase: SAS0529.
Step 3: D-Fructose 6-phosphate <=> D-Fructose 1,6-bisphosphate. ATP + D-Fructose 6-phosphate <=> ADP + D-Fructose 1,6-bisphosphate (R00756, EC 2.7.1.11). Catalysed by 6-phosphofructokinase 1: SAS1626.
Step 4: D-Fructose 1,6-bisphosphate <=> D-Glyceraldehyde 3-phosphate. D-Fructose 1,6-bisphosphate <=> Glycerone phosphate + D-Glyceraldehyde 3-phosphate (R01068, EC 4.1.2.13). Catalysed by fructose-bisphosphate aldolase, class I: SAS2491; fructose-bisphosphate aldolase, class II: SAS2028.

Citrate cycle, first carbon oxidation, oxaloacetate => 2-oxoglutarate (module M00010, complete in this genome)
Step 1: Oxaloacetate + Acetyl-CoA => Citrate. Citrate + CoA <=> Acetyl-CoA + H2O + Oxaloacetate (R00351, EC 2.3.3.1, 2.3.3.5). Catalysed by citrate synthase: SAS1623.
Step 2: Citrate => Isocitrate. Citrate <=> cis-Aconitate + H2O (R01325, EC 4.2.1.3). Catalysed by aconitate hydratase: SAS1289. Then: Isocitrate <=> cis-Aconitate + H2O (R01900, EC 4.2.1.3). Catalysed by aconitate hydratase: SAS1289. Alternatively: Citrate <=> Isocitrate (R01324, EC 4.2.1.3). Catalysed by aconitate hydratase: SAS1289.
Step 3: Isocitrate => 2-Oxoglutarate. Isocitrate + NADP+ <=> Oxalosuccinate + NADPH + H+ (R01899, EC 1.1.1.42). Catalysed by isocitrate dehydrogenase: SAS1622. Then: Oxalosuccinate <=> 2-Oxoglutarate + CO2 (R00268, EC 1.1.1.42). Catalysed by isocitrate dehydrogenase: SAS1622. Alternatively: Isocitrate + NADP+ <=> 2-Oxoglutarate + CO2 + NADPH + H+ (R00267, EC 1.1.1.42). Catalysed by isocitrate dehydrogenase: SAS1622.

Arginine biosynthesis, ornithine => arginine (module M00844, complete in this genome)
Step 1: Carbamoyl phosphate + L-Ornithine => L-Citrulline. Carbamoyl phosphate + L-Ornithine <=> Orthophosphate + L-Citrulline (R01398, EC 2.1.3.3). Catalysed by ornithine carbamoyltransferase: SAS1102, SAS2520.
Step 2: L-Citrulline + L-Aspartate => N-(L-Arginino)succinate. ATP + L-Citrulline + L-Aspartate <=> AMP + Diphosphate + N-(L-Arginino)succinate (R01954, EC 6.3.4.5). Catalysed by argininosuccinate synthase: SAS0831.
Step 3: N-(L-Arginino)succinate => L-Arginine + Fumarate. N-(L-Arginino)succinate <=> Fumarate + L-Arginine (R01086, EC 4.3.2.1). Catalysed by argininosuccinate lyase: SAS0830.

Cysteine biosynthesis, serine => cysteine (module M00021, complete in this genome)
Step 1: L-Serine => O-Acetyl-L-serine. L-Serine + Acetyl-CoA <=> O-Acetyl-L-serine + CoA (R00586, EC 2.3.1.30). Catalysed by serine O-acetyltransferase: SAS0486.
Step 2: O-Acetyl-L-serine + Hydrogen sulfide => L-Cysteine. O-Acetyl-L-serine + Hydrogen sulfide <=> L-Cysteine + Acetate (R00897, EC 2.5.1.47). Catalysed by cysteine synthase: SAS0470.

Valine/isoleucine biosynthesis, pyruvate => valine / 2-oxobutanoate => isoleucine (module M00019, partly present)
Step 1: Pyruvate => (S)-2-Acetolactate. (S)-2-Acetolactate + CO2 <=> 2 Pyruvate (R00226, EC 2.2.1.6). Catalysed by acetolactate synthase I/II/III large subunit: SAS1959, SAS2106.
Step 2: (S)-2-Acetolactate <=> 3-Hydroxy-3-methyl-2-oxobutanoic acid (R05071, EC 1.1.1.86). Catalysed by ketol-acid reductoisomerase: SAS1961.
Step 3: 3-Hydroxy-3-methyl-2-oxobutanoic acid => (R)-2,3-Dihydroxy-3-methylbutanoate. (R)-2,3-Dihydroxy-3-methylbutanoate + NADP+ <=> 3-Hydroxy-3-methyl-2-oxobutanoic acid + NADPH + H+ (R04440, EC 1.1.1.86). Catalysed by ketol-acid reductoisomerase: SAS1961.
  Alternative to steps 2-3: (S)-2-Acetolactate => (R)-2,3-Dihydroxy-3-methylbutanoate. (R)-2,3-Dihydroxy-3-methylbutanoate + NADP+ <=> (S)-2-Acetolactate + NADPH + H+ (R04439, EC 1.1.1.86). Catalysed by ketol-acid reductoisomerase: SAS1961.
Step 4: (R)-2,3-Dihydroxy-3-methylbutanoate => 3-Methyl-2-oxobutanoic acid. (R)-2,3-Dihydroxy-3-methylbutanoate <=> 3-Methyl-2-oxobutanoic acid + H2O (R04441, EC 4.2.1.9). Catalysed by dihydroxy-acid dehydratase: SAS1958.
Step 5: 3-Methyl-2-oxobutanoic acid <=> L-Valine. L-Valine + 2-Oxoglutarate <=> 3-Methyl-2-oxobutanoic acid + L-Glutamate (R01214, EC 2.6.1.42). Catalysed by branched-chain amino acid aminotransferase: SAS0512.
Step 6: New starting compound: 2-Oxobutanoate => (S)-2-Aceto-2-hydroxybutanoate. Pyruvate + 2-Oxobutanoate <=> (S)-2-Aceto-2-hydroxybutanoate + CO2 (R08648, EC 2.2.1.6). Catalysed by acetolactate synthase I/II/III large subunit: SAS1959, SAS2106.
Step 7: (S)-2-Aceto-2-hydroxybutanoate <=> (R)-3-Hydroxy-3-methyl-2-oxopentanoate (R05069, EC 1.1.1.86). Catalysed by ketol-acid reductoisomerase: SAS1961.
Step 8: (R)-3-Hydroxy-3-methyl-2-oxopentanoate => (R)-2,3-Dihydroxy-3-methylpentanoate. (R)-2,3-Dihydroxy-3-methylpentanoate + NADP+ <=> (R)-3-Hydroxy-3-methyl-2-oxopentanoate + NADPH + H+ (R05068, EC 1.1.1.86). Catalysed by ketol-acid reductoisomerase: SAS1961.
Step 9: (R)-2,3-Dihydroxy-3-methylpentanoate => (S)-3-Methyl-2-oxopentanoic acid. (R)-2,3-Dihydroxy-3-methylpentanoate <=> (S)-3-Methyl-2-oxopentanoic acid + H2O (R05070, EC 4.2.1.9). Catalysed by dihydroxy-acid dehydratase: SAS1958.
Step 10: (S)-3-Methyl-2-oxopentanoic acid <=> L-Isoleucine. L-Isoleucine + 2-Oxoglutarate <=> (S)-3-Methyl-2-oxopentanoic acid + L-Glutamate (R02199, EC 2.6.1.42). Catalysed by branched-chain amino acid aminotransferase: SAS0512.

Lysine biosynthesis, acetyl-DAP pathway, aspartate => lysine (module M00525, partly present)
Step 1: L-Aspartate => 4-Phospho-L-aspartate. Reaction R00480 (SAS1267, SAS1334), as in step 1 of module M00017.
Step 2: 4-Phospho-L-aspartate => L-Aspartate 4-semialdehyde. Reaction R02291 (SAS1335), as in step 2 of module M00017.
Step 3: L-Aspartate 4-semialdehyde => (2S,4S)-4-Hydroxy-2,3,4,5-tetrahydrodipicolinate. L-Aspartate 4-semialdehyde + Pyruvate <=> (2S,4S)-4-Hydroxy-2,3,4,5-tetrahydrodipicolinate + H2O (R10147, EC 4.3.3.7). Catalysed by 4-hydroxy-tetrahydrodipicolinate synthase: SAS1336.
Step 4: (2S,4S)-4-Hydroxy-2,3,4,5-tetrahydrodipicolinate => 2,3,4,5-Tetrahydrodipicolinate. 2,3,4,5-Tetrahydrodipicolinate + NAD+ + H2O <=> (2S,4S)-4-Hydroxy-2,3,4,5-tetrahydrodipicolinate + NADH + H+ (R04198, EC 1.17.1.8). Catalysed by 4-hydroxy-tetrahydrodipicolinate reductase: SAS1337. Alternatively: 2,3,4,5-Tetrahydrodipicolinate + NADP+ + H2O <=> (2S,4S)-4-Hydroxy-2,3,4,5-tetrahydrodipicolinate + NADPH + H+ (R04199, EC 1.17.1.8). Catalysed by 4-hydroxy-tetrahydrodipicolinate reductase: SAS1337.
Step 5: 2,3,4,5-Tetrahydrodipicolinate => N-Acetyl-L-2-amino-6-oxopimelate. 2,3,4,5-Tetrahydrodipicolinate + Acetyl-CoA + H2O <=> N-Acetyl-L-2-amino-6-oxopimelate + CoA (R04364, EC 2.3.1.89). Catalysed by tetrahydrodipicolinate N-acetyltransferase: SAS1338.
Step 6: N-Acetyl-L-2-amino-6-oxopimelate => N6-Acetyl-LL-2,6-diaminoheptanedioate. N6-Acetyl-LL-2,6-diaminoheptanedioate + 2-Oxoglutarate <=> N-Acetyl-L-2-amino-6-oxopimelate + L-Glutamate (R04467, EC 2.6.1.-). Catalysed by aminotransferase: SAS0985.
Step 7: N6-Acetyl-LL-2,6-diaminoheptanedioate => LL-2,6-Diaminoheptanedioate. Reaction R02733. No gene is listed for this step.
Step 8: LL-2,6-Diaminoheptanedioate => meso-2,6-Diaminoheptanedioate. Reaction R02735. No gene is listed for this step.
Step 9: meso-2,6-Diaminoheptanedioate => L-Lysine. meso-2,6-Diaminoheptanedioate <=> L-Lysine + CO2 (R00451, EC 4.1.1.20). Catalysed by diaminopimelate decarboxylase: SAS1341.

Histidine biosynthesis, PRPP => histidine (module M00026, partly present)
Step 1: 5-Phospho-alpha-D-ribose 1-diphosphate => 1-(5-Phospho-D-ribosyl)-ATP. 1-(5-Phospho-D-ribosyl)-ATP + Diphosphate <=> ATP + 5-Phospho-alpha-D-ribose 1-diphosphate (R01071, EC 2.4.2.17). Catalysed by ATP phosphoribosyltransferase: SAS2564.
Step 2: 1-(5-Phospho-D-ribosyl)-ATP => Phosphoribosyl-AMP. 1-(5-Phospho-D-ribosyl)-ATP + H2O <=> Phosphoribosyl-AMP + Diphosphate (R04035, EC 3.6.1.31). Catalysed by phosphoribosyl-AMP cyclohydrolase / phosphoribosyl-ATP pyrophosphohydrolase: SAS2557.
Step 3: Phosphoribosyl-AMP => 5-(5-Phospho-D-ribosylaminoformimino)-1-(5-phosphoribosyl)-imidazole-4-carboxamide. Phosphoribosyl-AMP + H2O <=> 5-(5-Phospho-D-ribosylaminoformimino)-1-(5-phosphoribosyl)-imidazole-4-carboxamide (R04037, EC 3.5.4.19). Catalysed by phosphoribosyl-AMP cyclohydrolase / phosphoribosyl-ATP pyrophosphohydrolase: SAS2557.
Step 4: 5-(5-Phospho-D-ribosylaminoformimino)-1-(5-phosphoribosyl)-imidazole-4-carboxamide <=> N-(5'-Phospho-D-1'-ribulosylformimino)-5-amino-1-(5''-phospho-D-ribosyl)-4-imidazolecarboxamide (R04640, EC 5.3.1.16). Catalysed by phosphoribosylformimino-5-aminoimidazole carboxamide ribotide isomerase: SAS2559.
Step 5: N-(5'-Phospho-D-1'-ribulosylformimino)-5-amino-1-(5''-phospho-D-ribosyl)-4-imidazolecarboxamide => D-erythro-1-(Imidazol-4-yl)glycerol 3-phosphate. N-(5'-Phospho-D-1'-ribulosylformimino)-5-amino-1-(5''-phospho-D-ribosyl)-4-imidazolecarboxamide + L-Glutamine <=> D-erythro-1-(Imidazol-4-yl)glycerol 3-phosphate + 1-(5'-Phosphoribosyl)-5-amino-4-imidazolecarboxamide + L-Glutamate (R04558, EC 4.3.2.10). Catalysed by imidazole glycerol-phosphate synthase subunit HisF: SAS2558; imidazole glycerol-phosphate synthase subunit HisH: SAS2560.
Step 6: D-erythro-1-(Imidazol-4-yl)glycerol 3-phosphate => 3-(Imidazol-4-yl)-2-oxopropyl phosphate. D-erythro-1-(Imidazol-4-yl)glycerol 3-phosphate <=> 3-(Imidazol-4-yl)-2-oxopropyl phosphate + H2O (R03457, EC 4.2.1.19). Catalysed by imidazoleglycerol-phosphate dehydratase: SAS2561.
Step 7: 3-(Imidazol-4-yl)-2-oxopropyl phosphate => L-Histidinol phosphate. L-Histidinol phosphate + 2-Oxoglutarate <=> 3-(Imidazol-4-yl)-2-oxopropyl phosphate + L-Glutamate (R03243, EC 2.6.1.9). Catalysed by histidinol-phosphate aminotransferase: SAS0689, SAS2562.
Step 8: L-Histidinol phosphate => L-Histidinol. Reaction R03013. No gene is listed for this step.
Step 9: L-Histidinol => L-Histidinal. L-Histidinol + NAD+ <=> L-Histidinal + NADH + H+ (R03012, EC 1.1.1.23). Catalysed by histidinol dehydrogenase: SAS2563.
Step 10: L-Histidinal => L-Histidine. L-Histidinal + H2O + NAD+ <=> L-Histidine + NADH + H+ (R01163, EC 1.1.1.23). Catalysed by histidinol dehydrogenase: SAS2563.

Cysteine biosynthesis, methionine => cysteine (module M00609, partly present)
Step 1: L-Methionine => S-Adenosyl-L-methionine. Orthophosphate + Diphosphate + S-Adenosyl-L-methionine <=> ATP + L-Methionine + H2O (R00177, EC 2.5.1.6). Catalysed by S-adenosylmethionine synthetase: SAS1711.
Step 2: S-Adenosyl-L-methionine => S-Adenosyl-L-homocysteine. Reaction R10404. No gene is listed for this step.
Step 3: S-Adenosyl-L-homocysteine => S-Ribosyl-L-homocysteine. S-Adenosyl-L-homocysteine + H2O <=> S-Ribosyl-L-homocysteine + Adenine (R00194, EC 3.2.2.9). Catalysed by adenosylhomocysteine nucleosidase: SAS1536.
Step 4: S-Ribosyl-L-homocysteine => L-Homocysteine. S-Ribosyl-L-homocysteine <=> (S)-4,5-Dihydroxypentane-2,3-dione + L-Homocysteine (R01291, EC 4.4.1.21). Catalysed by S-ribosylhomocysteine lyase: SAS2037.
Step 5: L-Homocysteine => L-Cystathionine. O-Acetyl-L-serine + L-Homocysteine <=> L-Cystathionine + Acetate (R10305, EC 2.5.1.134). Catalysed by cystathionine beta-synthase (O-acetyl-L-serine): SAS0417.
Step 6: L-Cystathionine => L-Cysteine. L-Cystathionine + H2O <=> L-Cysteine + Ammonia + 2-Oxobutanoate (R01001, EC 4.4.1.1). Catalysed by cystathionine gamma-lyase / homocysteine desulfhydrase: SAS0418.

Ornithine biosynthesis, glutamate => ornithine (module M00028, partly present)
Step 1: L-Glutamate => N-Acetyl-L-glutamate. Acetyl-CoA + L-Glutamate <=> CoA + N-Acetyl-L-glutamate (R00259, EC 2.3.1.1). Catalysed by glutamate N-acetyltransferase / amino-acid N-acetyltransferase: SAS0158.
Step 2: N-Acetyl-L-glutamate => N-Acetyl-L-glutamate 5-phosphate. ATP + N-Acetyl-L-glutamate <=> ADP + N-Acetyl-L-glutamate 5-phosphate (R02649, EC 2.7.2.8). Catalysed by acetylglutamate kinase: SAS0157.
Step 3: N-Acetyl-L-glutamate 5-phosphate => N-Acetyl-L-glutamate 5-semialdehyde. N-Acetyl-L-glutamate 5-semialdehyde + Orthophosphate + NADP+ <=> N-Acetyl-L-glutamate 5-phosphate + NADPH + H+ (R03443, EC 1.2.1.38). Catalysed by N-acetyl-gamma-glutamyl-phosphate reductase: SAS0159.
Step 4: N-Acetyl-L-glutamate 5-semialdehyde => N-Acetylornithine. Reaction R02283. No gene is listed for this step.
Step 5: N-Acetylornithine => L-Ornithine. N-Acetylornithine + L-Glutamate <=> L-Ornithine + N-Acetyl-L-glutamate (R02282, EC 2.3.1.35). Catalysed by glutamate N-acetyltransferase / amino-acid N-acetyltransferase: SAS0158.

Phenylalanine biosynthesis, chorismate => phenylpyruvate => phenylalanine (module M00024, partly present)
Step 1: Chorismate <=> Prephenate (R01715, EC 5.4.99.5). Catalysed by chorismate mutase: SAS1579; 3-deoxy-7-phosphoheptulonate synthase / chorismate mutase: SAS1663.
Step 2: Prephenate => Phenylpyruvate. Prephenate <=> Phenylpyruvate + H2O + CO2 (R01373, EC 4.2.1.51). Catalysed by prephenate dehydratase: SAS1839.
Step 3: Phenylpyruvate => L-Phenylalanine. L-Phenylalanine + 2-Oxoglutarate <=> Phenylpyruvate + L-Glutamate (R00694, EC 2.6.1.9). Catalysed by histidinol-phosphate aminotransferase: SAS0689, SAS2562.

Tyrosine biosynthesis, chorismate => HPP => tyrosine (module M00025, partly present)
Step 1: Chorismate => Prephenate. Reaction R01715 (SAS1579, SAS1663), as in step 1 of module M00024.
Step 2: Prephenate => 3-(4-Hydroxyphenyl)pyruvate. Prephenate + NAD+ <=> 3-(4-Hydroxyphenyl)pyruvate + CO2 + NADH + H+ (R01728, EC 1.3.1.12). Catalysed by prephenate dehydrogenase: SAS1305.
Step 3: 3-(4-Hydroxyphenyl)pyruvate => L-Tyrosine. L-Tyrosine + 2-Oxoglutarate <=> 3-(4-Hydroxyphenyl)pyruvate + L-Glutamate (R00734, EC 2.6.1.9). Catalysed by histidinol-phosphate aminotransferase: SAS0689, SAS2562.

Isoleucine biosynthesis, pyruvate => 2-oxobutanoate (module M00535, partly present)
Step 1: Pyruvate => (R)-2-Methylmalate. Reaction R07399. No gene is listed for this step.
Step 2: (R)-2-Methylmalate => 2-Methylmaleate. (R)-2-Methylmalate <=> 2-Methylmaleate + H2O (R03896, EC 4.2.1.35). Catalysed by 3-isopropylmalate/(R)-2-methylmalate dehydratase large subunit: SAS1964; 3-isopropylmalate/(R)-2-methylmalate dehydratase small subunit: SAS1965.
Step 3: 2-Methylmaleate => D-erythro-3-Methylmalate. 2-Methylmaleate + H2O <=> D-erythro-3-Methylmalate (R03898, EC 4.2.1.35). Catalysed by 3-isopropylmalate/(R)-2-methylmalate dehydratase large subunit: SAS1964; 3-isopropylmalate/(R)-2-methylmalate dehydratase small subunit: SAS1965.
Step 4: D-erythro-3-Methylmalate => 2-Oxobutanoate. 2-Oxobutanoate + CO2 + NADH + H+ <=> D-erythro-3-Methylmalate + NAD+ (R00994, EC 1.1.1.85). Catalysed by 3-isopropylmalate dehydrogenase: SAS1963.

Further reactions
  N-Succinyl-LL-2,6-diaminoheptanedioate => LL-2,6-Diaminoheptanedioate. N-Succinyl-LL-2,6-diaminoheptanedioate + H2O <=> Succinate + LL-2,6-Diaminoheptanedioate (R02734, EC 3.5.1.18). Catalysed by succinyl-diaminopimelate desuccinylase: SAS1677, SAS1926.
  L-Threonine => 2-Oxobutanoate. L-Threonine <=> 2-Oxobutanoate + Ammonia (R00996, EC 4.3.1.19). Catalysed by threonine dehydratase: SAS1381, SAS1966.
  L-Arginine => L-Ornithine + Urea. L-Arginine + H2O <=> L-Ornithine + Urea (R00551, EC 3.5.3.1). Catalysed by arginase: SAS2066.
  O-Phospho-L-homoserine => L-Threonine. O-Phospho-L-homoserine + H2O <=> L-Threonine + Orthophosphate (R01466, EC 4.2.3.1). Catalysed by threonine synthase: SAS1269.
  (S)-1-Pyrroline-5-carboxylate => L-Proline. L-Proline + NADP+ <=> (S)-1-Pyrroline-5-carboxylate + NADPH + H+ (R01251, EC 1.5.1.2). Catalysed by pyrroline-5-carboxylate reductase: SAS1443.
  3-Phospho-D-glycerate <=> 3-Phosphonooxypyruvate. 3-Phospho-D-glycerate + NAD+ <=> 3-Phosphonooxypyruvate + NADH + H+ (R01513, EC 1.1.1.95). Catalysed by D-3-phosphoglycerate dehydrogenase / 2-oxoglutarate reductase: SAS1650.
  L-Arogenate => L-Phenylalanine. L-Arogenate <=> L-Phenylalanine + H2O + CO2 (R00691, EC 4.2.1.51). Catalysed by prephenate dehydratase: SAS1839.
  D-Ribose 5-phosphate => 5-Phospho-alpha-D-ribose 1-diphosphate. ATP + D-Ribose 5-phosphate <=> AMP + 5-Phospho-alpha-D-ribose 1-diphosphate (R01049, EC 2.7.6.1). Catalysed by ribose-phosphate pyrophosphokinase: SAS0457.
  Pyruvate => Oxaloacetate. ATP + Pyruvate + HCO3- <=> ADP + Orthophosphate + Oxaloacetate (R00344, EC 6.4.1.1). Catalysed by pyruvate carboxylase: SAS1049.
  3-Methyl-2-oxobutanoic acid => alpha-Isopropylmalate. alpha-Isopropylmalate + CoA <=> Acetyl-CoA + 3-Methyl-2-oxobutanoic acid + H2O (R01213, EC 2.3.3.13). Catalysed by 2-isopropylmalate synthase: SAS0847, SAS1962.
  alpha-Isopropylmalate => (2R,3S)-3-Isopropylmalate. (2R,3S)-3-Isopropylmalate <=> alpha-Isopropylmalate (R10170, EC 4.2.1.33). Catalysed by 3-isopropylmalate/(R)-2-methylmalate dehydratase large subunit: SAS1964; 3-isopropylmalate/(R)-2-methylmalate dehydratase small subunit: SAS1965.
  (2R,3S)-3-Isopropylmalate => 4-Methyl-2-oxopentanoate. (2R,3S)-3-Isopropylmalate + NAD+ <=> 4-Methyl-2-oxopentanoate + CO2 + NADH + H+ (R10052, EC 1.1.1.85). Catalysed by 3-isopropylmalate dehydrogenase: SAS1963.
  L-Glutamate => L-Glutamine. ATP + L-Glutamate + Ammonia <=> ADP + Orthophosphate + L-Glutamine (R00253, EC 6.3.1.2). Catalysed by glutamine synthetase: SAS1242.
  L-Glutamine => L-Glutamate. 2 L-Glutamate + NADP+ <=> L-Glutamine + 2-Oxoglutarate + NADPH + H+ (R00114, EC 1.4.1.13). Catalysed by glutamate synthase (NADPH) large chain: SAS0429; glutamate synthase (NADPH) small chain: SAS0430.
  L-Threonine <=> Glycine. L-Threonine <=> Glycine + Acetaldehyde (R00751, EC 4.1.2.48). Catalysed by threonine aldolase: SAS1256.
  Glycine <=> L-Serine. 5,10-Methylenetetrahydrofolate + Glycine + H2O <=> Tetrahydrofolate + L-Serine (R00945, EC 2.1.2.1). Catalysed by glycine hydroxymethyltransferase: SAS2016.
  L-Serine => Pyruvate. L-Serine <=> Pyruvate + Ammonia (R00220, EC 4.3.1.17, 4.3.1.19). Catalysed by L-serine dehydratase: SAS2416, SAS2417; threonine dehydratase: SAS1381, SAS1966.
  (S)-1-Pyrroline-5-carboxylate => L-Proline. L-Proline + NAD+ <=> (S)-1-Pyrroline-5-carboxylate + NADH + H+ (R01248, EC 1.5.1.2). Catalysed by pyrroline-5-carboxylate reductase: SAS1443.
  O-Phospho-L-serine => L-Cysteine. O-Phospho-L-serine + Hydrogen sulfide <=> L-Cysteine + Orthophosphate (R07274, EC 2.5.1.47). Catalysed by cysteine synthase: SAS0470.
  L-Histidinol => L-Histidine. L-Histidinol + 2 NAD+ + H2O <=> L-Histidine + 2 NADH + 2 H+ (R01158, EC 1.1.1.23). Catalysed by histidinol dehydrogenase: SAS2563.
  L-Leucine <=> 4-Methyl-2-oxopentanoate. L-Leucine + 2-Oxoglutarate <=> 4-Methyl-2-oxopentanoate + L-Glutamate (R01090, EC 2.6.1.42). Catalysed by branched-chain amino acid aminotransferase: SAS0512.

Modules complete in this genome
  Cysteine biosynthesis, serine => cysteine (M00021)
  Shikimate pathway, phosphoenolpyruvate + erythrose-4P => chorismate (M00022)
  Tryptophan biosynthesis, chorismate => tryptophan (M00023)
  Formaldehyde assimilation, ribulose monophosphate pathway (M00345)
  Citrate cycle, first carbon oxidation, oxaloacetate => 2-oxoglutarate (M00010)
  Glycolysis, core module involving three-carbon compounds (M00002)
  PRPP biosynthesis, ribose-5P => PRPP (M00005)
  Pentose phosphate pathway, non-oxidative phase, fructose-6P => ribose-5P (M00007)
  Methionine biosynthesis, aspartate => homoserine => methionine (M00017)
  Threonine biosynthesis, aspartate => homoserine => threonine (M00018)
  Pentose phosphate pathway, archaea, fructose-6P => ribose-5P (M00580)
  Leucine biosynthesis, 2-oxoisovalerate => 2-oxoisocaproate (M00432)
  Arginine biosynthesis, ornithine => arginine (M00844)
